UDP-glucuronosyltransferase 1-1 (gene UGT1A1, UniProt P22309, HMDBP00483, locus 2q37); also called Bilirubin-specific UDPGT isozyme 1, UDP-glucuronosyltransferase 1-A, UDP-glucuronosyltransferase 1A1, UDPGT 1-1, UGT-1A, UGT1*1, UGT1-01, UGT1.1, UGT1A, hUG-BR1 (part 1 of 26)

Organism: Homo sapiens
Type: enzyme
EC: 2.4.1.17
Location: Endoplasmic reticulum membrane; Microsome; Single-pass membrane protein (Potential)
General function: Involved in transferase activity, transferring hexosyl groups
Specific function: UDPGT is of major importance in the conjugation and subsequent elimination of potentially toxic xenobiotics and endogenous compounds. This isoform glucuronidates bilirubin IX-alpha to form both the IX-alpha-C8 and IX-alpha-C12 monoconjugates and diconjugate. Is also able to catalyze the glucuronidation of 17beta-estradiol, 17alpha-ethinylestradiol, 1-hydroxypyrene, 4-methylumbelliferone, 1-naphthol, paranitrophenol, scopoletin, and umbelliferone.
Domains: UDPGT (PF00201)

Reactions
8-[2-hydroxy-2-(2-methyloxiran-2-yl)ethyl]-7-methoxy-2H-chromen-2-one = 3,4,5-trihydroxy-6-[2-(7-methoxy-2-oxo-2H-chromen-8-yl)-1-(2-methyloxiran-2-yl)ethoxy]oxane-2-carboxylic acid (predicted data)
Avicularin = 6-[4-(3-{[3,4-dihydroxy-5-(hydroxymethyl)oxolan-2-yl]oxy}-5,7-dihydroxy-4-oxo-4H-chromen-2-yl)-2-hydroxyphenoxy]-3,4,5-trihydroxyoxane-2-carboxylic acid (predicted data)
Avicularin = 6-[5-(3-{[3,4-dihydroxy-5-(hydroxymethyl)oxolan-2-yl]oxy}-5,7-dihydroxy-4-oxo-4H-chromen-2-yl)-2-hydroxyphenoxy]-3,4,5-trihydroxyoxane-2-carboxylic acid (predicted data)
Avicularin = 6-[(3-{[3,4-dihydroxy-5-(hydroxymethyl)oxolan-2-yl]oxy}-2-(3,4-dihydroxyphenyl)-7-hydroxy-4-oxo-4H-chromen-5-yl)oxy]-3,4,5-trihydroxyoxane-2-carboxylic acid (predicted data)
Avicularin = 6-[(3-{[3,4-dihydroxy-5-(hydroxymethyl)oxolan-2-yl]oxy}-2-(3,4-dihydroxyphenyl)-5-hydroxy-4-oxo-4H-chromen-7-yl)oxy]-3,4,5-trihydroxyoxane-2-carboxylic acid (predicted data)
Kuwanon D = 6-{[4-(5,7-dihydroxy-4-oxo-3,4-dihydro-2H-1-benzopyran-2-yl)-9,13,13-trimethyl-8-oxatetracyclo[7.4.1.0²,⁷.0¹²,¹⁴]tetradeca-2(7),3,5-trien-5-yl]oxy}-3,4,5-trihydroxyoxane-2-carboxylic acid (predicted data)
Kuwanon D = 3,4,5-trihydroxy-6-[(5-hydroxy-2-{5-hydroxy-9,13,13-trimethyl-8-oxatetracyclo[7.4.1.0²,⁷.0¹²,¹⁴]tetradeca-2(7),3,5-trien-4-yl}-4-oxo-3,4-dihydro-2H-1-benzopyran-7-yl)oxy]oxane-2-carboxylic acid (predicted data)
Kuwanon D = 3,4,5-trihydroxy-6-[(7-hydroxy-2-{5-hydroxy-9,13,13-trimethyl-8-oxatetracyclo[7.4.1.0²,⁷.0¹²,¹⁴]tetradeca-2(7),3,5-trien-4-yl}-4-oxo-3,4-dihydro-2H-1-benzopyran-5-yl)oxy]oxane-2-carboxylic acid (predicted data)
Kuwanon F = 6-{[6-(5,7-dihydroxy-4-oxo-3,4-dihydro-2H-1-benzopyran-2-yl)-2-methyl-2-(4-methylpent-3-en-1-yl)-2H-chromen-7-yl]oxy}-3,4,5-trihydroxyoxane-2-carboxylic acid (predicted data)
Kuwanon F = 3,4,5-trihydroxy-6-({5-hydroxy-2-[7-hydroxy-2-methyl-2-(4-methylpent-3-en-1-yl)-2H-chromen-6-yl]-4-oxo-3,4-dihydro-2H-1-benzopyran-7-yl}oxy)oxane-2-carboxylic acid (predicted data)
Kuwanon F = 3,4,5-trihydroxy-6-({7-hydroxy-2-[7-hydroxy-2-methyl-2-(4-methylpent-3-en-1-yl)-2H-chromen-6-yl]-4-oxo-3,4-dihydro-2H-1-benzopyran-5-yl}oxy)oxane-2-carboxylic acid (predicted data)
Trifolin = 6-[4-(5,7-dihydroxy-4-oxo-3-{[3,4,5-trihydroxy-6-(hydroxymethyl)oxan-2-yl]oxy}-4H-chromen-2-yl)phenoxy]-3,4,5-trihydroxyoxane-2-carboxylic acid (predicted data)
Trifolin = 3,4,5-trihydroxy-6-{[7-hydroxy-2-(4-hydroxyphenyl)-4-oxo-3-{[3,4,5-trihydroxy-6-(hydroxymethyl)oxan-2-yl]oxy}-4H-chromen-5-yl]oxy}oxane-2-carboxylic acid (predicted data)
Trifolin = 3,4,5-trihydroxy-6-{[5-hydroxy-2-(4-hydroxyphenyl)-4-oxo-3-{[3,4,5-trihydroxy-6-(hydroxymethyl)oxan-2-yl]oxy}-4H-chromen-7-yl]oxy}oxane-2-carboxylic acid (predicted data)
Kaempferol = 3,4,5-trihydroxy-6-[4-(3,5,7-trihydroxy-4-oxo-4H-chromen-2-yl)phenoxy]oxane-2-carboxylic acid (predicted data)
Kaempferol = 6-{[3,7-dihydroxy-2-(4-hydroxyphenyl)-4-oxo-4H-chromen-5-yl]oxy}-3,4,5-trihydroxyoxane-2-carboxylic acid (predicted data)
Kaempferol = 6-{[3,5-dihydroxy-2-(4-hydroxyphenyl)-4-oxo-4H-chromen-7-yl]oxy}-3,4,5-trihydroxyoxane-2-carboxylic acid (predicted data)
Kaempferol = Kaempferol 3-glucuronide (predicted data)
3,5,6,7-tetrahydroxy-2-(4-hydroxyphenyl)-4H-chromen-4-one = 3,4,5-trihydroxy-6-{[3,5,7-trihydroxy-2-(4-hydroxyphenyl)-4-oxo-4H-chromen-6-yl]oxy}oxane-2-carboxylic acid (predicted data)
3,5,6,7-tetrahydroxy-2-(4-hydroxyphenyl)-4H-chromen-4-one = 3,4,5-trihydroxy-6-[4-(3,5,6,7-tetrahydroxy-4-oxo-4H-chromen-2-yl)phenoxy]oxane-2-carboxylic acid (predicted data)
3,5,6,7-tetrahydroxy-2-(4-hydroxyphenyl)-4H-chromen-4-one = 3,4,5-trihydroxy-6-{[3,6,7-trihydroxy-2-(4-hydroxyphenyl)-4-oxo-4H-chromen-5-yl]oxy}oxane-2-carboxylic acid (predicted data)
3,5,6,7-tetrahydroxy-2-(4-hydroxyphenyl)-4H-chromen-4-one = 3,4,5-trihydroxy-6-{[3,5,6-trihydroxy-2-(4-hydroxyphenyl)-4-oxo-4H-chromen-7-yl]oxy}oxane-2-carboxylic acid (predicted data)
3,5,6,7-tetrahydroxy-2-(4-hydroxyphenyl)-4H-chromen-4-one = 3,4,5-trihydroxy-6-{[5,6,7-trihydroxy-2-(4-hydroxyphenyl)-4-oxo-4H-chromen-3-yl]oxy}oxane-2-carboxylic acid (predicted data)
Quercetin = 3,4,5-trihydroxy-6-[2-hydroxy-5-(3,5,7-trihydroxy-4-oxo-4H-chromen-2-yl)phenoxy]oxane-2-carboxylic acid (predicted data)
Quercetin = Quercetin-4'-glucuronide (predicted data)
Quercetin = 6-{[2-(3,4-dihydroxyphenyl)-3,7-dihydroxy-4-oxo-4H-chromen-5-yl]oxy}-3,4,5-trihydroxyoxane-2-carboxylic acid (predicted data)
Quercetin = 6-{[2-(3,4-dihydroxyphenyl)-3,5-dihydroxy-4-oxo-4H-chromen-7-yl]oxy}-3,4,5-trihydroxyoxane-2-carboxylic acid (predicted data)
Quercetin = Quercetin 3-O-glucuronide (predicted data)
Norizalpinin = 6-[(3,7-dihydroxy-4-oxo-2-phenyl-4H-chromen-5-yl)oxy]-3,4,5-trihydroxyoxane-2-carboxylic acid (predicted data)
Norizalpinin = 6-[(3,5-dihydroxy-4-oxo-2-phenyl-4H-chromen-7-yl)oxy]-3,4,5-trihydroxyoxane-2-carboxylic acid (predicted data)
Norizalpinin = 6-[(5,7-dihydroxy-4-oxo-2-phenyl-4H-chromen-3-yl)oxy]-3,4,5-trihydroxyoxane-2-carboxylic acid (predicted data)
3,5,6,7-tetrahydroxy-2-(4-hydroxyphenyl)-3,4-dihydro-2H-1-benzopyran-4-one = 3,4,5-trihydroxy-6-{[3,5,7-trihydroxy-2-(4-hydroxyphenyl)-4-oxo-3,4-dihydro-2H-1-benzopyran-6-yl]oxy}oxane-2-carboxylic acid (predicted data)
3,5,6,7-tetrahydroxy-2-(4-hydroxyphenyl)-3,4-dihydro-2H-1-benzopyran-4-one = 3,4,5-trihydroxy-6-[4-(3,5,6,7-tetrahydroxy-4-oxo-3,4-dihydro-2H-1-benzopyran-2-yl)phenoxy]oxane-2-carboxylic acid (predicted data)
3,5,6,7-tetrahydroxy-2-(4-hydroxyphenyl)-3,4-dihydro-2H-1-benzopyran-4-one = 3,4,5-trihydroxy-6-{[3,6,7-trihydroxy-2-(4-hydroxyphenyl)-4-oxo-3,4-dihydro-2H-1-benzopyran-5-yl]oxy}oxane-2-carboxylic acid (predicted data)
3,5,6,7-tetrahydroxy-2-(4-hydroxyphenyl)-3,4-dihydro-2H-1-benzopyran-4-one = 3,4,5-trihydroxy-6-{[3,5,6-trihydroxy-2-(4-hydroxyphenyl)-4-oxo-3,4-dihydro-2H-1-benzopyran-7-yl]oxy}oxane-2-carboxylic acid (predicted data)
3,5,6,7-tetrahydroxy-2-phenyl-4H-chromen-4-one = 3,4,5-trihydroxy-6-[(3,5,7-trihydroxy-4-oxo-2-phenyl-4H-chromen-6-yl)oxy]oxane-2-carboxylic acid (predicted data)
3,5,6,7-tetrahydroxy-2-phenyl-4H-chromen-4-one = 3,4,5-trihydroxy-6-[(3,6,7-trihydroxy-4-oxo-2-phenyl-4H-chromen-5-yl)oxy]oxane-2-carboxylic acid (predicted data)
3,5,6,7-tetrahydroxy-2-phenyl-4H-chromen-4-one = 3,4,5-trihydroxy-6-[(3,5,6-trihydroxy-4-oxo-2-phenyl-4H-chromen-7-yl)oxy]oxane-2-carboxylic acid (predicted data)
3,5,6,7-tetrahydroxy-2-phenyl-4H-chromen-4-one = 3,4,5-trihydroxy-6-[(5,6,7-trihydroxy-4-oxo-2-phenyl-4H-chromen-3-yl)oxy]oxane-2-carboxylic acid (predicted data)
3-(4-hydroxyphenyl)-1-(2,3,4,6-tetrahydroxyphenyl)propane-1,2-dione = 3,4,5-trihydroxy-6-{2,4,6-trihydroxy-3-[3-(4-hydroxyphenyl)-2-oxopropanoyl]phenoxy}oxane-2-carboxylic acid (predicted data)
3-(4-hydroxyphenyl)-1-(2,3,4,6-tetrahydroxyphenyl)propane-1,2-dione = 6-{4-[2,3-dioxo-3-(2,3,4,6-tetrahydroxyphenyl)propyl]phenoxy}-3,4,5-trihydroxyoxane-2-carboxylic acid (predicted data)
3-(4-hydroxyphenyl)-1-(2,3,4,6-tetrahydroxyphenyl)propane-1,2-dione = 3,4,5-trihydroxy-6-{2,3,5-trihydroxy-6-[3-(4-hydroxyphenyl)-2-oxopropanoyl]phenoxy}oxane-2-carboxylic acid (predicted data)
3-(4-hydroxyphenyl)-1-(2,3,4,6-tetrahydroxyphenyl)propane-1,2-dione = 3,4,5-trihydroxy-6-{2,3,5-trihydroxy-4-[3-(4-hydroxyphenyl)-2-oxopropanoyl]phenoxy}oxane-2-carboxylic acid (predicted data)
3-(4-hydroxyphenyl)-1-(2,3,4,6-tetrahydroxyphenyl)propane-1,2-dione = 3,4,5-trihydroxy-6-{3,4,5-trihydroxy-2-[3-(4-hydroxyphenyl)-2-oxopropanoyl]phenoxy}oxane-2-carboxylic acid (predicted data)
3,5,6,7-tetrahydroxy-2-phenyl-3,4-dihydro-2H-1-benzopyran-4-one = 3,4,5-trihydroxy-6-[(3,5,7-trihydroxy-4-oxo-2-phenyl-3,4-dihydro-2H-1-benzopyran-6-yl)oxy]oxane-2-carboxylic acid (predicted data)
3,5,6,7-tetrahydroxy-2-phenyl-3,4-dihydro-2H-1-benzopyran-4-one = 3,4,5-trihydroxy-6-[(3,6,7-trihydroxy-4-oxo-2-phenyl-3,4-dihydro-2H-1-benzopyran-5-yl)oxy]oxane-2-carboxylic acid (predicted data)
3,5,6,7-tetrahydroxy-2-phenyl-3,4-dihydro-2H-1-benzopyran-4-one = 3,4,5-trihydroxy-6-[(3,5,6-trihydroxy-4-oxo-2-phenyl-3,4-dihydro-2H-1-benzopyran-7-yl)oxy]oxane-2-carboxylic acid (predicted data)
3-phenyl-1-(2,3,4,6-tetrahydroxyphenyl)propane-1,2-dione = 3,4,5-trihydroxy-6-[2,4,6-trihydroxy-3-(2-oxo-3-phenylpropanoyl)phenoxy]oxane-2-carboxylic acid (predicted data)
3-phenyl-1-(2,3,4,6-tetrahydroxyphenyl)propane-1,2-dione = 3,4,5-trihydroxy-6-[2,3,5-trihydroxy-6-(2-oxo-3-phenylpropanoyl)phenoxy]oxane-2-carboxylic acid (predicted data)
3-phenyl-1-(2,3,4,6-tetrahydroxyphenyl)propane-1,2-dione = 3,4,5-trihydroxy-6-[2,3,5-trihydroxy-4-(2-oxo-3-phenylpropanoyl)phenoxy]oxane-2-carboxylic acid (predicted data)
3-phenyl-1-(2,3,4,6-tetrahydroxyphenyl)propane-1,2-dione = 3,4,5-trihydroxy-6-[3,4,5-trihydroxy-2-(2-oxo-3-phenylpropanoyl)phenoxy]oxane-2-carboxylic acid (predicted data)
2-(3,4-dihydroxyphenyl)-3,5,7-trihydroxy-3,4-dihydro-2H-1-benzopyran-4-one = Quercetin-3'-glucuronide (predicted data)
2-(3,4-dihydroxyphenyl)-3,5,7-trihydroxy-3,4-dihydro-2H-1-benzopyran-4-one = 3,4,5-trihydroxy-6-[2-hydroxy-4-(3,5,7-trihydroxy-4-oxo-3,4-dihydro-2H-1-benzopyran-2-yl)phenoxy]oxane-2-carboxylic acid (predicted data)
2-(3,4-dihydroxyphenyl)-3,5,7-trihydroxy-3,4-dihydro-2H-1-benzopyran-4-one = 6-{[2-(3,4-dihydroxyphenyl)-3,7-dihydroxy-4-oxo-3,4-dihydro-2H-1-benzopyran-5-yl]oxy}-3,4,5-trihydroxyoxane-2-carboxylic acid (predicted data)
2-(3,4-dihydroxyphenyl)-3,5,7-trihydroxy-3,4-dihydro-2H-1-benzopyran-4-one = 6-{[2-(3,4-dihydroxyphenyl)-3,5-dihydroxy-4-oxo-3,4-dihydro-2H-1-benzopyran-7-yl]oxy}-3,4,5-trihydroxyoxane-2-carboxylic acid (predicted data)
3,5,7-trihydroxy-2-(3-hydroxyphenyl)-4H-chromen-4-one = 3,4,5-trihydroxy-6-[3-(3,5,7-trihydroxy-4-oxo-4H-chromen-2-yl)phenoxy]oxane-2-carboxylic acid (predicted data)
3,5,7-trihydroxy-2-(3-hydroxyphenyl)-4H-chromen-4-one = 6-{[3,7-dihydroxy-2-(3-hydroxyphenyl)-4-oxo-4H-chromen-5-yl]oxy}-3,4,5-trihydroxyoxane-2-carboxylic acid (predicted data)
3,5,7-trihydroxy-2-(3-hydroxyphenyl)-4H-chromen-4-one = 6-{[3,5-dihydroxy-2-(3-hydroxyphenyl)-4-oxo-4H-chromen-7-yl]oxy}-3,4,5-trihydroxyoxane-2-carboxylic acid (predicted data)
3,5,7-trihydroxy-2-(3-hydroxyphenyl)-4H-chromen-4-one = 6-{[5,7-dihydroxy-2-(3-hydroxyphenyl)-4-oxo-4H-chromen-3-yl]oxy}-3,4,5-trihydroxyoxane-2-carboxylic acid (predicted data)
3-(3,4-dihydroxyphenyl)-1-(2,4,6-trihydroxyphenyl)propane-1,2-dione = 6-{5-[2,3-dioxo-3-(2,4,6-trihydroxyphenyl)propyl]-2-hydroxyphenoxy}-3,4,5-trihydroxyoxane-2-carboxylic acid (predicted data)
3-(3,4-dihydroxyphenyl)-1-(2,4,6-trihydroxyphenyl)propane-1,2-dione = 6-{4-[2,3-dioxo-3-(2,4,6-trihydroxyphenyl)propyl]-2-hydroxyphenoxy}-3,4,5-trihydroxyoxane-2-carboxylic acid (predicted data)
3-(3,4-dihydroxyphenyl)-1-(2,4,6-trihydroxyphenyl)propane-1,2-dione = 6-{2-[3-(3,4-dihydroxyphenyl)-2-oxopropanoyl]-3,5-dihydroxyphenoxy}-3,4,5-trihydroxyoxane-2-carboxylic acid (predicted data)
3-(3,4-dihydroxyphenyl)-1-(2,4,6-trihydroxyphenyl)propane-1,2-dione = 6-{4-[3-(3,4-dihydroxyphenyl)-2-oxopropanoyl]-3,5-dihydroxyphenoxy}-3,4,5-trihydroxyoxane-2-carboxylic acid (predicted data)
3-(3,4-dihydroxyphenyl)-2-oxopropanoic acid = 6-[5-(2-carboxy-2-oxoethyl)-2-hydroxyphenoxy]-3,4,5-trihydroxyoxane-2-carboxylic acid (predicted data)
3-(3,4-dihydroxyphenyl)-2-oxopropanoic acid = 6-[4-(2-carboxy-2-oxoethyl)-2-hydroxyphenoxy]-3,4,5-trihydroxyoxane-2-carboxylic acid (predicted data)
3-(3,4-dihydroxyphenyl)-2-oxopropanoic acid = 6-{[3-(3,4-dihydroxyphenyl)-2-oxopropanoyl]oxy}-3,4,5-trihydroxyoxane-2-carboxylic acid (predicted data)
(S)-Rutaretin = 3,4,5-trihydroxy-6-{[2-(2-hydroxypropan-2-yl)-7-oxo-2H,3H,7H-furo[3,2-g]chromen-9-yl]oxy}oxane-2-carboxylic acid (predicted data)
2-(1,2-dihydroxypropan-2-yl)-9-hydroxy-2H,3H,7H-furo[3,2-g]chromen-7-one = 6-{[2-(1,2-dihydroxypropan-2-yl)-7-oxo-2H,3H,7H-furo[3,2-g]chromen-9-yl]oxy}-3,4,5-trihydroxyoxane-2-carboxylic acid (predicted data)
3,9-dihydroxy-2-(2-hydroxypropan-2-yl)-2H,3H,7H-furo[3,2-g]chromen-7-one = 3,4,5-trihydroxy-6-{[3-hydroxy-2-(2-hydroxypropan-2-yl)-7-oxo-2H,3H,7H-furo[3,2-g]chromen-9-yl]oxy}oxane-2-carboxylic acid (predicted data)
Leptophylloside = 3,4,5-trihydroxy-6-{[7-oxo-2-(2-{[3,4,5-trihydroxy-6-(hydroxymethyl)oxan-2-yl]oxy}propan-2-yl)-2H,3H,7H-furo[3,2-g]chromen-9-yl]oxy}oxane-2-carboxylic acid (predicted data)
Rutarin = 6-{[4,5-dihydroxy-6-(hydroxymethyl)-2-{[2-(2-hydroxypropan-2-yl)-7-oxo-2H,3H,7H-furo[3,2-g]chromen-9-yl]oxy}oxan-3-yl]oxy}-3,4,5-trihydroxyoxane-2-carboxylic acid (predicted data)
Rutarin = 6-{[3,5-dihydroxy-2-(hydroxymethyl)-6-{[2-(2-hydroxypropan-2-yl)-7-oxo-2H,3H,7H-furo[3,2-g]chromen-9-yl]oxy}oxan-4-yl]oxy}-3,4,5-trihydroxyoxane-2-carboxylic acid (predicted data)
Rutarin = 6-{[4,5-dihydroxy-2-(hydroxymethyl)-6-{[2-(2-hydroxypropan-2-yl)-7-oxo-2H,3H,7H-furo[3,2-g]chromen-9-yl]oxy}oxan-3-yl]oxy}-3,4,5-trihydroxyoxane-2-carboxylic acid (predicted data)
Rutarin = 3,4,5-trihydroxy-6-[(3,4,5-trihydroxy-6-{[2-(2-hydroxypropan-2-yl)-7-oxo-2H,3H,7H-furo[3,2-g]chromen-9-yl]oxy}oxan-2-yl)methoxy]oxane-2-carboxylic acid (predicted data)
Rutarin = 3,4,5-trihydroxy-6-{[2-(7-oxo-9-{[3,4,5-trihydroxy-6-(hydroxymethyl)oxan-2-yl]oxy}-2H,3H,7H-furo[3,2-g]chromen-2-yl)propan-2-yl]oxy}oxane-2-carboxylic acid (predicted data)
1-(4-hydroxyphenyl)-4-methylpent-1-en-3-one = 3,4,5-trihydroxy-6-[4-(4-methyl-3-oxopent-1-en-1-yl)phenoxy]oxane-2-carboxylic acid (predicted data)
1-(2-hydroxy-4-methoxyphenyl)-4-methylpent-1-en-3-one = 3,4,5-trihydroxy-6-[5-methoxy-2-(4-methyl-3-oxopent-1-en-1-yl)phenoxy]oxane-2-carboxylic acid (predicted data)
5-hydroxy-1-(4-methoxyphenyl)-4-methylpent-1-en-3-one = 3,4,5-trihydroxy-6-{[5-(4-methoxyphenyl)-2-methyl-3-oxopent-4-en-1-yl]oxy}oxane-2-carboxylic acid (predicted data)
4-hydroxy-1-(4-methoxyphenyl)-4-methylpent-1-en-3-one = 3,4,5-trihydroxy-6-{[5-(4-methoxyphenyl)-2-methyl-3-oxopent-4-en-2-yl]oxy}oxane-2-carboxylic acid (predicted data)
1-(4-methoxyphenyl)-4-methylpent-1-en-3-ol = 3,4,5-trihydroxy-6-{[1-(4-methoxyphenyl)-4-methylpent-1-en-3-yl]oxy}oxane-2-carboxylic acid (predicted data)
1-hydroxy-1-(4-methoxyphenyl)-4-methylpentan-3-one = 3,4,5-trihydroxy-6-{[1-(4-methoxyphenyl)-4-methyl-3-oxopentyl]oxy}oxane-2-carboxylic acid (predicted data)
1-(4-hydroxyphenyl)-4-methylpentan-3-one = 3,4,5-trihydroxy-6-[4-(4-methyl-3-oxopentyl)phenoxy]oxane-2-carboxylic acid (predicted data)
1-hydroxy-5-(4-methoxyphenyl)-2-methylpentan-3-one = 3,4,5-trihydroxy-6-{[5-(4-methoxyphenyl)-2-methyl-3-oxopentyl]oxy}oxane-2-carboxylic acid (predicted data)
4-hydroxy-1-(4-methoxyphenyl)-4-methylpentan-3-one = 3,4,5-trihydroxy-6-{[5-(4-methoxyphenyl)-2-methyl-3-oxopentan-2-yl]oxy}oxane-2-carboxylic acid (predicted data)
2-hydroxy-1-(4-methoxyphenyl)-4-methylpentan-3-one = 3,4,5-trihydroxy-6-{[1-(4-methoxyphenyl)-4-methyl-3-oxopentan-2-yl]oxy}oxane-2-carboxylic acid (predicted data)
1-(4-methoxyphenyl)-4-methylpentan-3-ol = 3,4,5-trihydroxy-6-{[1-(4-methoxyphenyl)-4-methylpentan-3-yl]oxy}oxane-2-carboxylic acid (predicted data)
(1E)-1-(4-hydroxyphenyl)pent-1-en-3-one = 3,4,5-trihydroxy-6-{4-[(1E)-3-oxopent-1-en-1-yl]phenoxy}oxane-2-carboxylic acid (predicted data)
(1E)-1-(2-hydroxy-4-methoxyphenyl)pent-1-en-3-one = 3,4,5-trihydroxy-6-{5-methoxy-2-[(1E)-3-oxopent-1-en-1-yl]phenoxy}oxane-2-carboxylic acid (predicted data)
(1E)-4-hydroxy-1-(4-methoxyphenyl)pent-1-en-3-one = 3,4,5-trihydroxy-6-{[(4E)-5-(4-methoxyphenyl)-3-oxopent-4-en-2-yl]oxy}oxane-2-carboxylic acid (predicted data)
(1E)-5-hydroxy-1-(4-methoxyphenyl)pent-1-en-3-one = 3,4,5-trihydroxy-6-{[(4E)-5-(4-methoxyphenyl)-3-oxopent-4-en-1-yl]oxy}oxane-2-carboxylic acid (predicted data)
(1E)-1-(4-methoxyphenyl)pent-1-en-3-ol = 3,4,5-trihydroxy-6-{[(1E)-1-(4-methoxyphenyl)pent-1-en-3-yl]oxy}oxane-2-carboxylic acid (predicted data)
4-hydroxy-1-(4-methoxyphenyl)pentan-3-one = 3,4,5-trihydroxy-6-{[5-(4-methoxyphenyl)-3-oxopentan-2-yl]oxy}oxane-2-carboxylic acid (predicted data)
1-(4-hydroxyphenyl)pentan-3-one = 3,4,5-trihydroxy-6-[4-(3-oxopentyl)phenoxy]oxane-2-carboxylic acid (predicted data)
1-hydroxy-5-(4-methoxyphenyl)pentan-3-one = 3,4,5-trihydroxy-6-{[5-(4-methoxyphenyl)-3-oxopentyl]oxy}oxane-2-carboxylic acid (predicted data)
2-hydroxy-1-(4-methoxyphenyl)pentan-3-one = 3,4,5-trihydroxy-6-{[1-(4-methoxyphenyl)-3-oxopentan-2-yl]oxy}oxane-2-carboxylic acid (predicted data)
1-hydroxy-1-(4-methoxyphenyl)pentan-3-one = 3,4,5-trihydroxy-6-{[1-(4-methoxyphenyl)-3-oxopentyl]oxy}oxane-2-carboxylic acid (predicted data)
1-(4-methoxyphenyl)pentan-3-ol = 3,4,5-trihydroxy-6-{[1-(4-methoxyphenyl)pentan-3-yl]oxy}oxane-2-carboxylic acid (predicted data)
1,3,4-Trigalloyl-beta-D-glucopyranose = 6-[2,3-dihydroxy-5-({[5-hydroxy-2-(hydroxymethyl)-4,6-bis(3,4,5-trihydroxybenzoyloxy)oxan-3-yl]oxy}carbonyl)phenoxy]-3,4,5-trihydroxyoxane-2-carboxylic acid (predicted data)
1,3,4-Trigalloyl-beta-D-glucopyranose = 6-[2,6-dihydroxy-4-({[5-hydroxy-2-(hydroxymethyl)-4,6-bis(3,4,5-trihydroxybenzoyloxy)oxan-3-yl]oxy}carbonyl)phenoxy]-3,4,5-trihydroxyoxane-2-carboxylic acid (predicted data)
1,3,4-Trigalloyl-beta-D-glucopyranose = 6-[2,3-dihydroxy-5-({[3-hydroxy-6-(hydroxymethyl)-2,5-bis(3,4,5-trihydroxybenzoyloxy)oxan-4-yl]oxy}carbonyl)phenoxy]-3,4,5-trihydroxyoxane-2-carboxylic acid (predicted data)
1,3,4-Trigalloyl-beta-D-glucopyranose = 6-[2,6-dihydroxy-4-({[3-hydroxy-6-(hydroxymethyl)-2,5-bis(3,4,5-trihydroxybenzoyloxy)oxan-4-yl]oxy}carbonyl)phenoxy]-3,4,5-trihydroxyoxane-2-carboxylic acid (predicted data)
1,3,4-Trigalloyl-beta-D-glucopyranose = 6-[2,3-dihydroxy-5-({[3-hydroxy-6-(hydroxymethyl)-4,5-bis(3,4,5-trihydroxybenzoyloxy)oxan-2-yl]oxy}carbonyl)phenoxy]-3,4,5-trihydroxyoxane-2-carboxylic acid (predicted data)
1,3,4-Trigalloyl-beta-D-glucopyranose = 6-[2,6-dihydroxy-4-({[3-hydroxy-6-(hydroxymethyl)-4,5-bis(3,4,5-trihydroxybenzoyloxy)oxan-2-yl]oxy}carbonyl)phenoxy]-3,4,5-trihydroxyoxane-2-carboxylic acid (predicted data)
beta-Glucogallin = 6-[2,3-dihydroxy-5-({[3,4,5-trihydroxy-6-(hydroxymethyl)oxan-2-yl]oxy}carbonyl)phenoxy]-3,4,5-trihydroxyoxane-2-carboxylic acid (predicted data)
beta-Glucogallin = 6-[2,6-dihydroxy-4-({[3,4,5-trihydroxy-6-(hydroxymethyl)oxan-2-yl]oxy}carbonyl)phenoxy]-3,4,5-trihydroxyoxane-2-carboxylic acid (predicted data)
2,3,5-trihydroxy-6-(hydroxymethyl)oxan-4-yl 3,4,5-trihydroxybenzoate = 6-[2,3-dihydroxy-5-({[2,3,5-trihydroxy-6-(hydroxymethyl)oxan-4-yl]oxy}carbonyl)phenoxy]-3,4,5-trihydroxyoxane-2-carboxylic acid (predicted data)
2,3,5-trihydroxy-6-(hydroxymethyl)oxan-4-yl 3,4,5-trihydroxybenzoate = 6-[2,6-dihydroxy-4-({[2,3,5-trihydroxy-6-(hydroxymethyl)oxan-4-yl]oxy}carbonyl)phenoxy]-3,4,5-trihydroxyoxane-2-carboxylic acid (predicted data)
4-Glucosyl gallate = 6-[2,3-dihydroxy-5-({[4,5,6-trihydroxy-2-(hydroxymethyl)oxan-3-yl]oxy}carbonyl)phenoxy]-3,4,5-trihydroxyoxane-2-carboxylic acid (predicted data)
4-Glucosyl gallate = 6-[2,6-dihydroxy-4-({[4,5,6-trihydroxy-2-(hydroxymethyl)oxan-3-yl]oxy}carbonyl)phenoxy]-3,4,5-trihydroxyoxane-2-carboxylic acid (predicted data)
(R)-Kanzonol Y = 3,4,5-trihydroxy-6-(5-hydroxy-4-{2-hydroxy-3-[4-hydroxy-3-(3-methylbut-2-en-1-yl)phenyl]propanoyl}-2-(3-methylbut-2-en-1-yl)phenoxy)oxane-2-carboxylic acid (predicted data)
(R)-Kanzonol Y = 3,4,5-trihydroxy-6-(5-hydroxy-2-{2-hydroxy-3-[4-hydroxy-3-(3-methylbut-2-en-1-yl)phenyl]propanoyl}-4-(3-methylbut-2-en-1-yl)phenoxy)oxane-2-carboxylic acid (predicted data)
(R)-Kanzonol Y = 6-(4-{3-[2,4-dihydroxy-5-(3-methylbut-2-en-1-yl)phenyl]-2-hydroxy-3-oxopropyl}-2-(3-methylbut-2-en-1-yl)phenoxy)-3,4,5-trihydroxyoxane-2-carboxylic acid (predicted data)
4-(3-methylbut-2-en-1-yl)benzene-1,3-diol = 3,4,5-trihydroxy-6-[5-hydroxy-2-(3-methylbut-2-en-1-yl)phenoxy]oxane-2-carboxylic acid (predicted data)
4-(3-methylbut-2-en-1-yl)benzene-1,3-diol = 3,4,5-trihydroxy-6-[3-hydroxy-4-(3-methylbut-2-en-1-yl)phenoxy]oxane-2-carboxylic acid (predicted data)
2-hydroxy-3-[4-hydroxy-3-(3-methylbut-2-en-1-yl)phenyl]propanoic acid = 6-[4-(2-carboxy-2-hydroxyethyl)-2-(3-methylbut-2-en-1-yl)phenoxy]-3,4,5-trihydroxyoxane-2-carboxylic acid (predicted data)
2-hydroxy-3-[4-hydroxy-3-(3-methylbut-2-en-1-yl)phenyl]propanoic acid = 3,4,5-trihydroxy-6-({2-hydroxy-3-[4-hydroxy-3-(3-methylbut-2-en-1-yl)phenyl]propanoyl}oxy)oxane-2-carboxylic acid (predicted data)
4-[(2E)-4-hydroxy-3-methylbut-2-en-1-yl]benzene-1,3-diol = 3,4,5-trihydroxy-6-[5-hydroxy-2-(4-hydroxy-3-methylbut-2-en-1-yl)phenoxy]oxane-2-carboxylic acid (predicted data)
4-[(2E)-4-hydroxy-3-methylbut-2-en-1-yl]benzene-1,3-diol = 3,4,5-trihydroxy-6-{3-hydroxy-4-[(2E)-4-hydroxy-3-methylbut-2-en-1-yl]phenoxy}oxane-2-carboxylic acid (predicted data)
4-(4-hydroxy-3-methylbut-2-en-1-yl)benzene-1,3-diol = 3,4,5-trihydroxy-6-[3-hydroxy-4-(4-hydroxy-3-methylbut-2-en-1-yl)phenoxy]oxane-2-carboxylic acid (predicted data)
4-(3-methylbut-2-en-1-yl)benzene-1,2,3-triol = 6-[2,6-dihydroxy-3-(3-methylbut-2-en-1-yl)phenoxy]-3,4,5-trihydroxyoxane-2-carboxylic acid (predicted data)
4-(3-methylbut-2-en-1-yl)benzene-1,2,3-triol = 6-[2,3-dihydroxy-6-(3-methylbut-2-en-1-yl)phenoxy]-3,4,5-trihydroxyoxane-2-carboxylic acid (predicted data)
4-(3-methylbut-2-en-1-yl)benzene-1,2,3-triol = 6-[2,3-dihydroxy-4-(3-methylbut-2-en-1-yl)phenoxy]-3,4,5-trihydroxyoxane-2-carboxylic acid (predicted data)
5-(3-methylbut-2-en-1-yl)benzene-1,2,4-triol = 6-[2,4-dihydroxy-5-(3-methylbut-2-en-1-yl)phenoxy]-3,4,5-trihydroxyoxane-2-carboxylic acid (predicted data)
5-(3-methylbut-2-en-1-yl)benzene-1,2,4-triol = 6-[4,5-dihydroxy-2-(3-methylbut-2-en-1-yl)phenoxy]-3,4,5-trihydroxyoxane-2-carboxylic acid (predicted data)
5-(3-methylbut-2-en-1-yl)benzene-1,2,4-triol = 6-[2,5-dihydroxy-4-(3-methylbut-2-en-1-yl)phenoxy]-3,4,5-trihydroxyoxane-2-carboxylic acid (predicted data)
4-[(3,3-dimethyloxiran-2-yl)methyl]benzene-1,3-diol = 6-{2-[(3,3-dimethyloxiran-2-yl)methyl]-5-hydroxyphenoxy}-3,4,5-trihydroxyoxane-2-carboxylic acid (predicted data)
4-[(3,3-dimethyloxiran-2-yl)methyl]benzene-1,3-diol = 6-{4-[(3,3-dimethyloxiran-2-yl)methyl]-3-hydroxyphenoxy}-3,4,5-trihydroxyoxane-2-carboxylic acid (predicted data)
2-hydroxy-3-[4-hydroxy-3-(4-hydroxy-3-methylbut-2-en-1-yl)phenyl]propanoic acid = 6-[4-(2-carboxy-2-hydroxyethyl)-2-(4-hydroxy-3-methylbut-2-en-1-yl)phenoxy]-3,4,5-trihydroxyoxane-2-carboxylic acid (predicted data)
2-hydroxy-3-[4-hydroxy-3-(4-hydroxy-3-methylbut-2-en-1-yl)phenyl]propanoic acid = 3,4,5-trihydroxy-6-({2-hydroxy-3-[4-hydroxy-3-(4-hydroxy-3-methylbut-2-en-1-yl)phenyl]propanoyl}oxy)oxane-2-carboxylic acid (predicted data)
2,3-dihydroxy-3-[4-hydroxy-3-(3-methylbut-2-en-1-yl)phenyl]propanoic acid = 6-[4-(2-carboxy-1,2-dihydroxyethyl)-2-(3-methylbut-2-en-1-yl)phenoxy]-3,4,5-trihydroxyoxane-2-carboxylic acid (predicted data)
2,3-dihydroxy-3-[4-hydroxy-3-(3-methylbut-2-en-1-yl)phenyl]propanoic acid = 6-({2,3-dihydroxy-3-[4-hydroxy-3-(3-methylbut-2-en-1-yl)phenyl]propanoyl}oxy)-3,4,5-trihydroxyoxane-2-carboxylic acid (predicted data)
3-{3-[(3,3-dimethyloxiran-2-yl)methyl]-4-hydroxyphenyl}-2-hydroxypropanoic acid = 6-[4-(2-carboxy-2-hydroxyethyl)-2-[(3,3-dimethyloxiran-2-yl)methyl]phenoxy]-3,4,5-trihydroxyoxane-2-carboxylic acid (predicted data)
3-{3-[(3,3-dimethyloxiran-2-yl)methyl]-4-hydroxyphenyl}-2-hydroxypropanoic acid = 6-[(3-{3-[(3,3-dimethyloxiran-2-yl)methyl]-4-hydroxyphenyl}-2-hydroxypropanoyl)oxy]-3,4,5-trihydroxyoxane-2-carboxylic acid (predicted data)
3-[3,4-dihydroxy-5-(3-methylbut-2-en-1-yl)phenyl]-2-hydroxypropanoic acid = 6-[5-(2-carboxy-2-hydroxyethyl)-2-hydroxy-3-(3-methylbut-2-en-1-yl)phenoxy]-3,4,5-trihydroxyoxane-2-carboxylic acid (predicted data)
3-[3,4-dihydroxy-5-(3-methylbut-2-en-1-yl)phenyl]-2-hydroxypropanoic acid = 6-[4-(2-carboxy-2-hydroxyethyl)-2-hydroxy-6-(3-methylbut-2-en-1-yl)phenoxy]-3,4,5-trihydroxyoxane-2-carboxylic acid (predicted data)
3-[3,4-dihydroxy-5-(3-methylbut-2-en-1-yl)phenyl]-2-hydroxypropanoic acid = 6-({3-[3,4-dihydroxy-5-(3-methylbut-2-en-1-yl)phenyl]-2-hydroxypropanoyl}oxy)-3,4,5-trihydroxyoxane-2-carboxylic acid (predicted data)
Heliannone C = 3,4,5-trihydroxy-6-[4-(7-hydroxy-8-methoxy-4-oxo-3,4-dihydro-2H-1-benzopyran-2-yl)phenoxy]oxane-2-carboxylic acid (predicted data)
Heliannone C = 3,4,5-trihydroxy-6-{[2-(4-hydroxyphenyl)-8-methoxy-4-oxo-3,4-dihydro-2H-1-benzopyran-7-yl]oxy}oxane-2-carboxylic acid (predicted data)
7-hydroxy-8-methoxy-2-phenyl-3,4-dihydro-2H-1-benzopyran-4-one = 3,4,5-trihydroxy-6-[(8-methoxy-4-oxo-2-phenyl-3,4-dihydro-2H-1-benzopyran-7-yl)oxy]oxane-2-carboxylic acid (predicted data)
8-hydroxy-2-(4-hydroxyphenyl)-7-methoxy-3,4-dihydro-2H-1-benzopyran-4-one = 3,4,5-trihydroxy-6-[4-(8-hydroxy-7-methoxy-4-oxo-3,4-dihydro-2H-1-benzopyran-2-yl)phenoxy]oxane-2-carboxylic acid (predicted data)
Ferulic acid = 6-{4-[(1E)-2-carboxyeth-1-en-1-yl]-2-methoxyphenoxy}-3,4,5-trihydroxyoxane-2-carboxylic acid (predicted data)
Ferulic acid = 3,4,5-trihydroxy-6-{[(2E)-3-(4-hydroxy-3-methoxyphenyl)prop-2-enoyl]oxy}oxane-2-carboxylic acid (predicted data)
(2E)-3-(3-methoxyphenyl)prop-2-enoic acid = 3,4,5-trihydroxy-6-{[(2E)-3-(3-methoxyphenyl)prop-2-enoyl]oxy}oxane-2-carboxylic acid (predicted data)
2-Methoxy-4-vinylphenol = 6-(4-ethenyl-2-methoxyphenoxy)-3,4,5-trihydroxyoxane-2-carboxylic acid (predicted data)
Dihydroferulic acid = 6-[4-(2-carboxyethyl)-2-methoxyphenoxy]-3,4,5-trihydroxyoxane-2-carboxylic acid (predicted data)
Dihydroferulic acid = 3,4,5-trihydroxy-6-{[3-(4-hydroxy-3-methoxyphenyl)propanoyl]oxy}oxane-2-carboxylic acid (predicted data)
3-Methoxybenzenepropanoic acid = 3,4,5-trihydroxy-6-{[3-(3-methoxyphenyl)propanoyl]oxy}oxane-2-carboxylic acid (predicted data)
4-Ethyl-2-methoxyphenol = 6-(4-ethyl-2-methoxyphenoxy)-3,4,5-trihydroxyoxane-2-carboxylic acid (predicted data)
Vanillic acid = 6-(4-carboxy-2-methoxyphenoxy)-3,4,5-trihydroxyoxane-2-carboxylic acid (predicted data)
Vanillic acid = 3,4,5-trihydroxy-6-(4-hydroxy-3-methoxybenzoyloxy)oxane-2-carboxylic acid (predicted data)
3-Methoxybenzoic acid = 3,4,5-trihydroxy-6-(3-methoxybenzoyloxy)oxane-2-carboxylic acid (predicted data)
Farnisin = 3,4,5-trihydroxy-6-{[2-(3-hydroxy-4-methoxyphenyl)-4-oxo-4H-chromen-7-yl]oxy}oxane-2-carboxylic acid (predicted data)
Farnisin = 3,4,5-trihydroxy-6-[5-(7-hydroxy-4-oxo-4H-chromen-2-yl)-2-methoxyphenoxy]oxane-2-carboxylic acid (predicted data)
6,7-dihydroxy-2-(3-hydroxy-4-methoxyphenyl)-4H-chromen-4-one = 3,4,5-trihydroxy-6-{[7-hydroxy-2-(3-hydroxy-4-methoxyphenyl)-4-oxo-4H-chromen-6-yl]oxy}oxane-2-carboxylic acid (predicted data)
6,7-dihydroxy-2-(3-hydroxy-4-methoxyphenyl)-4H-chromen-4-one = 3,4,5-trihydroxy-6-{[6-hydroxy-2-(3-hydroxy-4-methoxyphenyl)-4-oxo-4H-chromen-7-yl]oxy}oxane-2-carboxylic acid (predicted data)
6,7-dihydroxy-2-(3-hydroxy-4-methoxyphenyl)-4H-chromen-4-one = 6-[5-(6,7-dihydroxy-4-oxo-4H-chromen-2-yl)-2-methoxyphenoxy]-3,4,5-trihydroxyoxane-2-carboxylic acid (predicted data)
2-(3,4-dihydroxyphenyl)-7-hydroxy-4H-chromen-4-one = 6-{[2-(3,4-dihydroxyphenyl)-4-oxo-4H-chromen-7-yl]oxy}-3,4,5-trihydroxyoxane-2-carboxylic acid (predicted data)
2-(3,4-dihydroxyphenyl)-7-hydroxy-4H-chromen-4-one = 3,4,5-trihydroxy-6-[2-hydroxy-5-(7-hydroxy-4-oxo-4H-chromen-2-yl)phenoxy]oxane-2-carboxylic acid (predicted data)
2-(3,4-dihydroxyphenyl)-7-hydroxy-4H-chromen-4-one = 3,4,5-trihydroxy-6-[2-hydroxy-4-(7-hydroxy-4-oxo-4H-chromen-2-yl)phenoxy]oxane-2-carboxylic acid (predicted data)
2-(2,3-dihydroxy-4-methoxyphenyl)-7-hydroxy-4H-chromen-4-one = 3,4,5-trihydroxy-6-[2-hydroxy-6-(7-hydroxy-4-oxo-4H-chromen-2-yl)-3-methoxyphenoxy]oxane-2-carboxylic acid (predicted data)
2-(2,3-dihydroxy-4-methoxyphenyl)-7-hydroxy-4H-chromen-4-one = 6-{[2-(2,3-dihydroxy-4-methoxyphenyl)-4-oxo-4H-chromen-7-yl]oxy}-3,4,5-trihydroxyoxane-2-carboxylic acid (predicted data)
2-(2,3-dihydroxy-4-methoxyphenyl)-7-hydroxy-4H-chromen-4-one = 3,4,5-trihydroxy-6-[2-hydroxy-3-(7-hydroxy-4-oxo-4H-chromen-2-yl)-6-methoxyphenoxy]oxane-2-carboxylic acid (predicted data)
2-(2,5-dihydroxy-4-methoxyphenyl)-7-hydroxy-4H-chromen-4-one = 3,4,5-trihydroxy-6-[4-hydroxy-2-(7-hydroxy-4-oxo-4H-chromen-2-yl)-5-methoxyphenoxy]oxane-2-carboxylic acid (predicted data)
2-(2,5-dihydroxy-4-methoxyphenyl)-7-hydroxy-4H-chromen-4-one = 6-{[2-(2,5-dihydroxy-4-methoxyphenyl)-4-oxo-4H-chromen-7-yl]oxy}-3,4,5-trihydroxyoxane-2-carboxylic acid (predicted data)
2-(2,5-dihydroxy-4-methoxyphenyl)-7-hydroxy-4H-chromen-4-one = 3,4,5-trihydroxy-6-[4-hydroxy-5-(7-hydroxy-4-oxo-4H-chromen-2-yl)-2-methoxyphenoxy]oxane-2-carboxylic acid (predicted data)
Diosmetin = 3,4,5-trihydroxy-6-{[7-hydroxy-2-(3-hydroxy-4-methoxyphenyl)-4-oxo-4H-chromen-5-yl]oxy}oxane-2-carboxylic acid (predicted data)
Diosmetin = Diosmetin 7-O-beta-D-glucuronopyranoside (predicted data)
Diosmetin = 6-[5-(5,7-dihydroxy-4-oxo-4H-chromen-2-yl)-2-methoxyphenoxy]-3,4,5-trihydroxyoxane-2-carboxylic acid (predicted data)
7-hydroxy-2-(3-hydroxyphenyl)-4H-chromen-4-one = 3,4,5-trihydroxy-6-{[2-(3-hydroxyphenyl)-4-oxo-4H-chromen-7-yl]oxy}oxane-2-carboxylic acid (predicted data)
7-hydroxy-2-(3-hydroxyphenyl)-4H-chromen-4-one = 3,4,5-trihydroxy-6-[3-(7-hydroxy-4-oxo-4H-chromen-2-yl)phenoxy]oxane-2-carboxylic acid (predicted data)
2-(3,4-dihydroxyphenyl)-6,7-dihydroxy-4H-chromen-4-one = 6-{[2-(3,4-dihydroxyphenyl)-7-hydroxy-4-oxo-4H-chromen-6-yl]oxy}-3,4,5-trihydroxyoxane-2-carboxylic acid (predicted data)
2-(3,4-dihydroxyphenyl)-6,7-dihydroxy-4H-chromen-4-one = 6-{[2-(3,4-dihydroxyphenyl)-6-hydroxy-4-oxo-4H-chromen-7-yl]oxy}-3,4,5-trihydroxyoxane-2-carboxylic acid (predicted data)
2-(3,4-dihydroxyphenyl)-6,7-dihydroxy-4H-chromen-4-one = 6-[5-(6,7-dihydroxy-4-oxo-4H-chromen-2-yl)-2-hydroxyphenoxy]-3,4,5-trihydroxyoxane-2-carboxylic acid (predicted data)
2-(3,4-dihydroxyphenyl)-6,7-dihydroxy-4H-chromen-4-one = 6-[4-(6,7-dihydroxy-4-oxo-4H-chromen-2-yl)-2-hydroxyphenoxy]-3,4,5-trihydroxyoxane-2-carboxylic acid (predicted data)
6,7-dihydroxy-2-(3-hydroxyphenyl)-4H-chromen-4-one = 3,4,5-trihydroxy-6-{[7-hydroxy-2-(3-hydroxyphenyl)-4-oxo-4H-chromen-6-yl]oxy}oxane-2-carboxylic acid (predicted data)
6,7-dihydroxy-2-(3-hydroxyphenyl)-4H-chromen-4-one = 3,4,5-trihydroxy-6-{[6-hydroxy-2-(3-hydroxyphenyl)-4-oxo-4H-chromen-7-yl]oxy}oxane-2-carboxylic acid (predicted data)
6,7-dihydroxy-2-(3-hydroxyphenyl)-4H-chromen-4-one = 6-[3-(6,7-dihydroxy-4-oxo-4H-chromen-2-yl)phenoxy]-3,4,5-trihydroxyoxane-2-carboxylic acid (predicted data)
7-hydroxy-2-(2,3,4-trihydroxyphenyl)-4H-chromen-4-one = 6-[2,3-dihydroxy-6-(7-hydroxy-4-oxo-4H-chromen-2-yl)phenoxy]-3,4,5-trihydroxyoxane-2-carboxylic acid (predicted data)
7-hydroxy-2-(2,3,4-trihydroxyphenyl)-4H-chromen-4-one = 3,4,5-trihydroxy-6-{[4-oxo-2-(2,3,4-trihydroxyphenyl)-4H-chromen-7-yl]oxy}oxane-2-carboxylic acid (predicted data)
7-hydroxy-2-(2,3,4-trihydroxyphenyl)-4H-chromen-4-one = 6-[2,6-dihydroxy-3-(7-hydroxy-4-oxo-4H-chromen-2-yl)phenoxy]-3,4,5-trihydroxyoxane-2-carboxylic acid (predicted data)
7-hydroxy-2-(2,3,4-trihydroxyphenyl)-4H-chromen-4-one = 6-[2,3-dihydroxy-4-(7-hydroxy-4-oxo-4H-chromen-2-yl)phenoxy]-3,4,5-trihydroxyoxane-2-carboxylic acid (predicted data)
7-hydroxy-2-(2,4,5-trihydroxyphenyl)-4H-chromen-4-one = 6-[4,5-dihydroxy-2-(7-hydroxy-4-oxo-4H-chromen-2-yl)phenoxy]-3,4,5-trihydroxyoxane-2-carboxylic acid (predicted data)
7-hydroxy-2-(2,4,5-trihydroxyphenyl)-4H-chromen-4-one = 3,4,5-trihydroxy-6-{[4-oxo-2-(2,4,5-trihydroxyphenyl)-4H-chromen-7-yl]oxy}oxane-2-carboxylic acid (predicted data)
7-hydroxy-2-(2,4,5-trihydroxyphenyl)-4H-chromen-4-one = 6-[2,4-dihydroxy-5-(7-hydroxy-4-oxo-4H-chromen-2-yl)phenoxy]-3,4,5-trihydroxyoxane-2-carboxylic acid (predicted data)
7-hydroxy-2-(2,4,5-trihydroxyphenyl)-4H-chromen-4-one = 6-[2,5-dihydroxy-4-(7-hydroxy-4-oxo-4H-chromen-2-yl)phenoxy]-3,4,5-trihydroxyoxane-2-carboxylic acid (predicted data)
Luteolin = 6-{[2-(3,4-dihydroxyphenyl)-7-hydroxy-4-oxo-4H-chromen-5-yl]oxy}-3,4,5-trihydroxyoxane-2-carboxylic acid (predicted data)
Luteolin = 6-{[2-(3,4-dihydroxyphenyl)-5-hydroxy-4-oxo-4H-chromen-7-yl]oxy}-3,4,5-trihydroxyoxane-2-carboxylic acid (predicted data)
Luteolin = 6-[5-(5,7-dihydroxy-4-oxo-4H-chromen-2-yl)-2-hydroxyphenoxy]-3,4,5-trihydroxyoxane-2-carboxylic acid (predicted data)
Luteolin = 6-[4-(5,7-dihydroxy-4-oxo-4H-chromen-2-yl)-2-hydroxyphenoxy]-3,4,5-trihydroxyoxane-2-carboxylic acid (predicted data)
Eriodictyol = 6-{[2-(3,4-dihydroxyphenyl)-7-hydroxy-4-oxo-3,4-dihydro-2H-1-benzopyran-5-yl]oxy}-3,4,5-trihydroxyoxane-2-carboxylic acid (predicted data)
Eriodictyol = 6-{[2-(3,4-dihydroxyphenyl)-5-hydroxy-4-oxo-3,4-dihydro-2H-1-benzopyran-7-yl]oxy}-3,4,5-trihydroxyoxane-2-carboxylic acid (predicted data)
Eriodictyol = 6-[5-(5,7-dihydroxy-4-oxo-3,4-dihydro-2H-1-benzopyran-2-yl)-2-hydroxyphenoxy]-3,4,5-trihydroxyoxane-2-carboxylic acid (predicted data)
Eriodictyol = 6-[4-(5,7-dihydroxy-4-oxo-3,4-dihydro-2H-1-benzopyran-2-yl)-2-hydroxyphenoxy]-3,4,5-trihydroxyoxane-2-carboxylic acid (predicted data)
5,7-dihydroxy-2-(3-hydroxyphenyl)-4H-chromen-4-one = 3,4,5-trihydroxy-6-{[7-hydroxy-2-(3-hydroxyphenyl)-4-oxo-4H-chromen-5-yl]oxy}oxane-2-carboxylic acid (predicted data)
5,7-dihydroxy-2-(3-hydroxyphenyl)-4H-chromen-4-one = 3,4,5-trihydroxy-6-{[5-hydroxy-2-(3-hydroxyphenyl)-4-oxo-4H-chromen-7-yl]oxy}oxane-2-carboxylic acid (predicted data)
5,7-dihydroxy-2-(3-hydroxyphenyl)-4H-chromen-4-one = 6-[3-(5,7-dihydroxy-4-oxo-4H-chromen-2-yl)phenoxy]-3,4,5-trihydroxyoxane-2-carboxylic acid (predicted data)
3-(3,4-dihydroxyphenyl)-1-(2,4,6-trihydroxyphenyl)prop-2-en-1-one = 6-{2-[3-(3,4-dihydroxyphenyl)prop-2-enoyl]-3,5-dihydroxyphenoxy}-3,4,5-trihydroxyoxane-2-carboxylic acid (predicted data)
3-(3,4-dihydroxyphenyl)-1-(2,4,6-trihydroxyphenyl)prop-2-en-1-one = 6-{4-[3-(3,4-dihydroxyphenyl)prop-2-enoyl]-3,5-dihydroxyphenoxy}-3,4,5-trihydroxyoxane-2-carboxylic acid (predicted data)
3-(3,4-dihydroxyphenyl)-1-(2,4,6-trihydroxyphenyl)prop-2-en-1-one = 3,4,5-trihydroxy-6-{2-hydroxy-5-[3-oxo-3-(2,4,6-trihydroxyphenyl)prop-1-en-1-yl]phenoxy}oxane-2-carboxylic acid (predicted data)
3-(3,4-dihydroxyphenyl)-1-(2,4,6-trihydroxyphenyl)prop-2-en-1-one = 3,4,5-trihydroxy-6-{2-hydroxy-4-[3-oxo-3-(2,4,6-trihydroxyphenyl)prop-1-en-1-yl]phenoxy}oxane-2-carboxylic acid (predicted data)
5,7-dihydroxy-2-(3-hydroxyphenyl)-3,4-dihydro-2H-1-benzopyran-4-one = 3,4,5-trihydroxy-6-{[7-hydroxy-2-(3-hydroxyphenyl)-4-oxo-3,4-dihydro-2H-1-benzopyran-5-yl]oxy}oxane-2-carboxylic acid (predicted data)
5,7-dihydroxy-2-(3-hydroxyphenyl)-3,4-dihydro-2H-1-benzopyran-4-one = 3,4,5-trihydroxy-6-{[5-hydroxy-2-(3-hydroxyphenyl)-4-oxo-3,4-dihydro-2H-1-benzopyran-7-yl]oxy}oxane-2-carboxylic acid (predicted data)
5,7-dihydroxy-2-(3-hydroxyphenyl)-3,4-dihydro-2H-1-benzopyran-4-one = 6-[3-(5,7-dihydroxy-4-oxo-3,4-dihydro-2H-1-benzopyran-2-yl)phenoxy]-3,4,5-trihydroxyoxane-2-carboxylic acid (predicted data)
[6-(2H-chromen-2-ylidene)cyclohexa-2,4-dien-1-ylidene]oxidanium = 2-{2-[(6-carboxy-3,4,5-trihydroxyoxan-2-yl)oxy]phenyl}-1λ⁴-chromen-1-ylium (predicted data)
6-hydroxy-2-phenyl-1λ⁴-chromen-1-ylium = 6-[(6-carboxy-3,4,5-trihydroxyoxan-2-yl)oxy]-2-phenyl-1λ⁴-chromen-1-ylium (predicted data)
(2-phenyl-7H-chromen-7-ylidene)oxidanium = 7-[(6-carboxy-3,4,5-trihydroxyoxan-2-yl)oxy]-2-phenyl-1λ⁴-chromen-1-ylium (predicted data)
2-(3-hydroxyphenyl)-1λ⁴-chromen-1-ylium = 2-{3-[(6-carboxy-3,4,5-trihydroxyoxan-2-yl)oxy]phenyl}-1λ⁴-chromen-1-ylium (predicted data)
[4-(2H-chromen-2-ylidene)cyclohexa-2,5-dien-1-ylidene]oxidanium = (6-carboxy-3,4,5-trihydroxyoxan-2-yl)[4-(2H-chromen-2-ylidene)cyclohexa-2,5-dien-1-ylidene]oxidanium (predicted data)
8-hydroxy-2-phenyl-1λ⁴-chromen-1-ylium = 8-[(6-carboxy-3,4,5-trihydroxyoxan-2-yl)oxy]-2-phenyl-1λ⁴-chromen-1-ylium (predicted data)
(2-phenyl-5H-chromen-5-ylidene)oxidanium = 5-[(6-carboxy-3,4,5-trihydroxyoxan-2-yl)oxy]-2-phenyl-1λ⁴-chromen-1-ylium (predicted data)
(+)-Galeon = 3,4,5-trihydroxy-6-({17-methoxy-10-oxo-2-oxatricyclo[13.2.2.1³,⁷]icosa-1(17),3,5,7(20),15,18-hexaen-4-yl}oxy)oxane-2-carboxylic acid (predicted data)
Hydroxygaleon = 3,4,5-trihydroxy-6-({8-hydroxy-17-methoxy-10-oxo-2-oxatricyclo[13.2.2.1³,⁷]icosa-1(17),3,5,7(20),15,18-hexaen-4-yl}oxy)oxane-2-carboxylic acid (predicted data)
Maesopsin 6-glucoside = 6-{4-[(2,4-dihydroxy-3-oxo-6-{[3,4,5-trihydroxy-6-(hydroxymethyl)oxan-2-yl]oxy}-2,3-dihydro-1-benzofuran-2-yl)methyl]phenoxy}-3,4,5-trihydroxyoxane-2-carboxylic acid (predicted data)